Starch and sucrose metabolism in an organism or community that the file does not name
Subsystem of bin29_SPAdes_re-assembly_contigs.fa_assembly.RAST.mdl (vicru93/Community-scale-metabolic-modelling-in-AD), a genome-scale metabolic model of an organism or community that the file does not name. It holds 8 reactions and 16 genes.
The model file names no subsystems; reactions are grouped by the subsystem or pathway that their identifiers have in BiGG, VMH, KEGG or MetaCyc, so a group may be only a fragment of its pathway.

1. maltose glucohydrolase (rxn00022_c0), EC 3.2.1.20
   H2O + Maltose => 2 D-Glucose  (cytosol)
   Genes: bin29_SPAdes_re-assembly_contigs.fa_assembly.RAST.CDS.484 and bin29_SPAdes_re-assembly_contigs.fa_assembly.RAST.CDS.484_mRNA

2. Amylomaltase (maltotetraose) (rxn08127_c0), EC 3.2.1.20, 4.2.1.131, 2.4.1.25, 2.4.1.8
   Maltose + Maltotetraose <=> D-Glucose + Maltopentaose  (cytosol)
   Genes: bin29_SPAdes_re-assembly_contigs.fa_assembly.RAST.CDS.1480_mRNA and bin29_SPAdes_re-assembly_contigs.fa_assembly.RAST.CDS.1480

3. Amylomaltase (maltopentaose) (rxn08128_c0), EC 3.2.1.20, 4.2.1.131, 2.4.1.25, 2.4.1.8
   Maltose + Maltopentaose <=> D-Glucose + Maltohexaose  (cytosol)
   Genes: bin29_SPAdes_re-assembly_contigs.fa_assembly.RAST.CDS.1480_mRNA and bin29_SPAdes_re-assembly_contigs.fa_assembly.RAST.CDS.1480

4. Amylomaltase (maltotriose) (rxn08126_c0), EC 3.2.1.20, 4.2.1.131, 2.4.1.25, 2.4.1.8
   Maltose + Amylotriose <=> D-Glucose + Maltotetraose  (cytosol)
   Genes: bin29_SPAdes_re-assembly_contigs.fa_assembly.RAST.CDS.1480_mRNA and bin29_SPAdes_re-assembly_contigs.fa_assembly.RAST.CDS.1480

5. cellobiose:phosphate alpha-D-glucosyltransferase (rxn00698_c0), EC 2.4.1.20
   Phosphate + CELB <=> D-Glucose + Glucose-1-phosphate  (cytosol)
   Genes: bin29_SPAdes_re-assembly_contigs.fa_assembly.RAST.CDS.567 and bin29_SPAdes_re-assembly_contigs.fa_assembly.RAST.CDS.567_mRNA

6. ATP:alpha-D-glucose-1-phosphate adenylyltransferase (rxn00695_c0), EC 2.7.7.27
   ATP + Glucose-1-phosphate => PPi + ADPglucose  (cytosol)
   Genes: bin29_SPAdes_re-assembly_contigs.fa_assembly.RAST.CDS.466 and bin29_SPAdes_re-assembly_contigs.fa_assembly.RAST.CDS.466_mRNA

7. UDP-D-glucuronate carboxy-lyase (UDP-D-xylose-forming) (rxn01007_c0), EC 4.1.1.35
   H+ + UDPglucuronate => CO2 + UDP-xylose  (cytosol)
   Genes: bin29_SPAdes_re-assembly_contigs.fa_assembly.RAST.CDS.1683 and bin29_SPAdes_re-assembly_contigs.fa_assembly.RAST.CDS.1683_mRNA

8. cellobiose glucohydrolase (rxn00222_c0), EC 3.2.1.74, 3.2.1.21
   H2O + CELB => 2 D-Glucose  (cytosol)
   Genes: bin29_SPAdes_re-assembly_contigs.fa_assembly.RAST.CDS.570_mRNA and bin29_SPAdes_re-assembly_contigs.fa_assembly.RAST.CDS.570 and bin29_SPAdes_re-assembly_contigs.fa_assembly.RAST.CDS.995_mRNA and bin29_SPAdes_re-assembly_contigs.fa_assembly.RAST.CDS.821 and bin29_SPAdes_re-assembly_contigs.fa_assembly.RAST.CDS.995 and bin29_SPAdes_re-assembly_contigs.fa_assembly.RAST.CDS.821_mRNA